One subsystem of iCN718 strain model 470.774, a genome-scale metabolic model of Acinetobacter baumannii strain 470.774: 9 reactions and 8 genes.

- H2O + Thiamin ⇌ 4-Amino-5-hydroxymethyl-2-methylpyrimidine + 4-Methyl-5-(2-hydroxyethyl)-thiazole + H+ in the cytosol. Thiaminase (EC 3.5.99.2), encoded by ABAYE0200.
- 4-Amino-5-hydroxymethyl-2-methylpyrimidine + ATP C10H12N5O13P3 → 4-Amino-2-methyl-5-phosphomethylpyrimidine + ADP C10H12N5O10P2 + H+ in the cytosol. Hydroxymethylpyrimidine kinase (ATP) (EC 2.7.1.49), encoded by ABAYE2989.
- 4-Amino-2-methyl-5-phosphomethylpyrimidine + ATP C10H12N5O13P3 → 2-Methyl-4-amino-5-hydroxymethylpyrimidine diphosphate + ADP C10H12N5O10P2 in the cytosol. Phosphomethylpyrimidine kinase (EC 2.7.4.7), encoded by ABAYE2989.
- 2-Methyl-4-amino-5-hydroxymethylpyrimidine diphosphate + 4-Methyl-5-(2-phosphoethyl)-thiazole + H+ → Diphosphate + Thiamin monophosphate in the cytosol. Thiamine-phosphate diphosphorylase (EC 2.5.1.3), encoded by ABAYE1010.
- ATP C10H12N5O13P3 + Thiamin monophosphate → ADP C10H12N5O10P2 + Thiamine diphosphate in the cytosol. Thiamine-phosphate kinase (EC 2.7.4.16), encoded by ABAYE0093.
- H2O + Thiamine diphosphate ⇌ H+ + Phosphate + Thiamin monophosphate in the cytosol. Thiamin pyrophosphatase (EC 3.6.1, 3.6.1.-, 3.6.1.15), encoded by ABAYE3296.
- 4-Methyl-5-(2-hydroxyethyl)-thiazole + ATP C10H12N5O13P3 ⇌ 4-Methyl-5-(2-phosphoethyl)-thiazole + ADP C10H12N5O10P2 + H+ in the cytosol. Hydroxyethylthiazole kinase (EC 2.7.1.50), encoded by ABAYE1466.
- 5-amino-1-(5-phospho-D-ribosyl)imidazole → 4-Amino-5-hydroxymethyl-2-methylpyrimidine in the cytosol. TBT, encoded by ABAYE3518.
- Glycine ⇌ Iminoglycine in the cytosol. DAAO, encoded by ABAYE2910.

Subsystem: Thiamine metabolism